TCA cycle VII (acetate-producers) in an organism or community that the file does not name
Subsystem of NM10 (wtscott31/megasphaera-mjr8396c-gem), a genome-scale metabolic model of an organism or community that the file does not name. It holds 9 reactions and 8 genes.

1. (S)-malate hydro-lyase (fumarate-forming), EC 4.2.1.2
   L-Malate <-> H2O + Fumarate  (cytosol)
   Genes: APHY01000021_1_15 or APHY01000042_1_17 or APHY01000058_1_11
   KEGG R01082; MetaNetX MNXR99705

2. citrate hydroxymutase, EC 4.2.1.3
   Citrate <-> Isocitrate  (cytosol)
   Genes: APHY01000005_1_10
   KEGG R01324; MetaNetX MNXR95384

3. isocitrate hydro-lyase (cis-aconitate-forming), EC 4.2.1.3
   Isocitrate <-> H2O + cis-Aconitate  (cytosol)
   Genes: APHY01000005_1_10
   KEGG R01900; MetaNetX MNXR95387

4. citrate hydro-lyase (cis-aconitate-forming), EC 4.2.1.3
   Citrate <-> H2O + cis-Aconitate  (cytosol)
   Genes: APHY01000005_1_10
   KEGG R01325; MetaNetX MNXR95386

5. isocitrate hydro-lyase (cis-aconitate-forming), EC 4.2.1.3
   D-threo-Isocitric acid <-> H2O + cis-Aconitate  (cytosol)
   Genes: APHY01000005_1_10

6. isocitrate hydro-lyase (cis-aconitate-forming), EC 4.2.1.3
   D-erythro-Isocitric acid <-> H2O + cis-Aconitate  (cytosol)
   Genes: APHY01000005_1_10

7. citrate hydroxymutase, EC 4.2.1.3
   Citrate <-> D-threo-Isocitric acid  (cytosol)
   Genes: APHY01000005_1_10

8. citrate hydroxymutase, EC 4.2.1.3
   Citrate <-> D-erythro-Isocitric acid  (cytosol)
   Genes: APHY01000005_1_10

9. RXN-8807, EC 2.8.3.18
   Acetyl-CoA + Succinate <-> Acetate + Succinyl-CoA  (cytosol)
   Genes: APHY01000021_1_22 or APHY01000025_1_53 or APHY01000034_1_2 or APHY01000039_1_2

Genes: APHY01000021_1_15, APHY01000042_1_17, APHY01000058_1_11, APHY01000005_1_10, APHY01000021_1_22, APHY01000025_1_53, APHY01000034_1_2, APHY01000039_1_2